One subsystem of AGORA2 Enterococcus faecalis 2924, a genome-scale metabolic model of Enterococcus faecalis 2924, version 2.01: 4 reactions and 4 genes.

- L-cysteinylglycine + H2O -> L-cysteine + Glycine in the cytosol. Alanyl Aminopeptidase (Cys-Gly) (EC 3.4.11.1, 3.4.11.2, 3.4.11.23, 3.4.13.-, 3.4.13.18), encoded by Q9O_RS12440 or Q9O_RS07120.
- ATP + L-cysteine + L-glutamate -> ADP + gamma-L-Glutamyl-L-cysteine + H+ + phosphate in the cytosol. Gamma-Glutamylcysteine Synthetase (EC 6.3.2.2), encoded by Q9O_RS15970.
- ATP + gamma-L-Glutamyl-L-cysteine + Glycine -> ADP + Reduced glutathione + H+ + phosphate in the cytosol. Glutathione Synthetase (EC 6.3.2.3), encoded by Q9O_RS15970.
- 2 Reduced glutathione + NADP+ <-> Oxidized glutathione + H+ + NADPH in the cytosol. glutathione disulfide reductase (EC 1.8.1.7), encoded by Q9O_RS16765.

Genes: Q9O_RS12440, Q9O_RS07120, Q9O_RS15970, Q9O_RS16765

Subsystem: Glutathione metabolism